Sterol biosynthesis in Saccharomyces cerevisiae
Subsystem of S. cerevisiae genome-scale model (bheavner/yeast_models), a genome-scale metabolic model of Saccharomyces cerevisiae. It holds 31 reactions and 21 genes.

1. Mevalonate kinase, EC 2.7.1.36
   (R)-mevalonate + ATP -> (R)-5-phosphomevalonate + ADP  (cytoplasm)
   Genes: ERG12 [YMR208W]

2. Phosphomevalonate kinase, EC 2.7.4.2
   (R)-5-phosphomevalonate + ATP -> (R)-5-diphosphomevalonate + ADP  (cytoplasm)
   Genes: ERG8 [YMR220W]

3. Diphosphomevalonate decarboxylase, EC 4.1.1.33
   (R)-5-diphosphomevalonate + ATP -> ADP + CO2 + isopentenyl diphosphate + phosphate  (cytoplasm)
   Genes: MVD1 [YNR043W]

4. Isopentenyl-diphosphate Delta-isomerase, EC 5.3.3.2
   isopentenyl diphosphate <-> dimethylallyl diphosphate  (cytoplasm)
   Genes: IDI1 [YPL117C]

5. Dimethylallyltranstransferase, EC 2.5.1.1
   dimethylallyl diphosphate + isopentenyl diphosphate -> geranyl diphosphate + diphosphate  (cytoplasm)
   Genes: ERG20 [YJL167W]

6. Geranyltranstransferase, EC 2.5.1.10
   geranyl diphosphate + isopentenyl diphosphate -> diphosphate + 2-trans,6-trans-farnesyl diphosphate  (cytoplasm)
   Genes: ERG20 [YJL167W]

7. Squalene synthetase, EC 2.5.1.21
   NADPH + 2 2-trans,6-trans-farnesyl diphosphate -> NADP(+) + 2 diphosphate + squalene  (cytoplasm)
   Genes: ERG9 [YHR190W]

8. 3-hydroxy-3-methylglutaryl-coenzyme A reductase 2, EC 1.1.1.34
   (R)-mevalonate + CoA + 2 NADP(+) <-> (S)-3-hydroxy-3-methylglutaryl-CoA + 2 NADPH  (cytoplasm)
   Genes: HMG2 [YLR450W]

9. Hydroxymethylglutaryl-CoA synthase, EC 2.3.3.10
   (S)-3-hydroxy-3-methylglutaryl-CoA + CoA <-> acetoacetyl-CoA + acetyl-CoA  (cytoplasm)
   Genes: ERG13 [YML126C]

10. 3-hydroxy-3-methylglutaryl-coenzyme A reductase 1, EC 1.1.1.34
   (R)-mevalonate + CoA + 2 NADP(+) <-> (S)-3-hydroxy-3-methylglutaryl-CoA + 2 NADPH  (cytoplasm)
   Genes: HMG1 [YML075C]

11. Squalene monooxygenase, EC 1.14.99.7
   NADP(+) + oxygen + squalene -> (S)-2,3-epoxysqualene + NADPH  (cytoplasm)
   Genes: ERG1 [YGR175C]

12. Lanosterol synthase, EC 5.4.99.7
   (S)-2,3-epoxysqualene -> lanosterol  (cytoplasm)
   Genes: ERG7 [YHR072W]

13. Cytochrome P450 51, EC 1.14.13.70
   lanosterol + oxygen + reduced flavoprotein -> 4,4-dimethylcholesta-8,14,24-trienol + oxidized flavoprotein  (cytoplasm)
   Genes: ERG11 [YHR007C]

14. C-14 sterol reductase, EC 1.3.1.70
   4,4-dimethylcholesta-8,14,24-trienol + NADPH -> 4,4-dimethylzymosterol + NADP(+)  (cytoplasm)
   Genes: ERG24 [YNL280C]

15. C-4 methylsterol oxidase, EC 1.14.13.72
   4,4-dimethylzymosterol + 3 oxygen -> intermediate methylzymosterol I  (cytoplasm)
   Genes: ERG25 [YGR060W]

16. Sterol-4-alpha-carboxylate 3-dehydrogenase, decarboxylating, EC 1.1.1.170
   intermediate methylzymosterol I -> CO2 + intermediate methylzymosterol II  (cytoplasm)
   Genes: ERG26 [YGL001C]

17. 3-keto-steroid reductase, EC 1.1.1.270
   intermediate methylzymosterol II + NADPH -> 4alpha-methylzymosterol + NADP(+)  (cytoplasm)
   Genes: ERG27 [YLR100W]

18. C-4 methylsterol oxidase, EC 1.14.13.72
   4alpha-methylzymosterol + 3 oxygen -> intermediate zymosterol I  (cytoplasm)
   Genes: ERG25 [YGR060W]

19. Sterol-4-alpha-carboxylate 3-dehydrogenase, decarboxylating, EC 1.1.1.170
   intermediate zymosterol I -> CO2 + intermediate zymosterol II  (cytoplasm)
   Genes: ERG26 [YGL001C]

20. 3-keto-steroid reductase, EC 1.1.1.270
   intermediate zymosterol II + NADPH -> NADP(+) + zymosterol  (cytoplasm)
   Genes: ERG27 [YLR100W]

21. Sterol 24-C-methyltransferase, EC 2.1.1.41
   S-adenosyl-L-methionine + zymosterol -> fecosterol + S-adenosyl-L-homocysteine  (cytoplasm)
   Genes: ERG6 [YML008C]

22. C-8 sterol isomerase, EC 5.-.-.-
   fecosterol -> episterol  (cytoplasm)
   Genes: ERG2 [YMR202W]

23. C-5 sterol desaturase, EC 1.3.3.-
   episterol + NADPH + oxygen -> 5,7,24(28)-ergostatrienol + NADP(+)  (cytoplasm)
   Genes: ERG3 [YLR056W]

24. Cytochrome P450 61, EC 1.14.14.-
   5,7,24(28)-ergostatrienol + NADPH + oxygen -> ergosta-5,7,22,24(28)-tetraen-3beta-ol + NADP(+)  (cytoplasm)
   Genes: ERG5 [YMR015C]

25. Delta(24(24(1)))-sterol reductase, EC 1.3.1.71
   ergosta-5,7,22,24(28)-tetraen-3beta-ol + NADPH -> ergosterol + NADP(+)  (cytoplasm)
   Genes: ERG4 [YGL012W]

26. cholestenol delta-isomerase
   S-adenosyl-L-methionine + zymosterol -> ergosterol + S-adenosyl-L-homocysteine  (cytoplasm)

27. Hypothetical enzyme
   4alpha-methylzymosterol + NAD(+) + 4 NADPH + 3 oxygen -> CO2 + NADH + 4 NADP(+) + zymosterol  (cytoplasm)

28. Hypothetical enzyme
   lanosterol + NAD(+) + 4 NADPH + 3 oxygen -> 4alpha-methylzymosterol + CO2 + NADH + 4 NADP(+)  (cytoplasm)

29. Mevalonate kinase, EC 2.7.1.36
   (R)-mevalonate + CTP -> (R)-5-phosphomevalonate + CDP  (cytoplasm)
   Genes: ERG12 [YMR208W]

30. Mevalonate kinase, EC 2.7.1.36
   (R)-mevalonate + GTP -> (R)-5-phosphomevalonate + GDP  (cytoplasm)
   Genes: ERG12 [YMR208W]

31. Mevalonate kinase, EC 2.7.1.36
   (R)-mevalonate + UTP -> (R)-5-phosphomevalonate + UDP  (cytoplasm)
   Genes: ERG12 [YMR208W]